One subsystem of Shewanella_woodyi_ATCC_51908_SEED_model (yw595/SEED), a genome-scale metabolic model of Shewanella woodyi ATCC 51908: 6 reactions and 6 genes.

reaction | equation | compartment | EC | gene rule | PMID
Deoxyguanosine:orthophosphate ribosyltransferase | Phosphate + H+ + Deoxyguanosine <=> Guanine + deoxyribose-1-phosphate | cytosol | 2.4.2.4 | (peg.3521) or (peg.3642) or (peg.3991) | -
Deoxyadenosine:orthophosphate ribosyltransferase | Phosphate + H+ + Deoxyadenosine <=> Adenine + deoxyribose-1-phosphate | cytosol | 2.4.2.4 | (peg.3521) or (peg.3642) or (peg.3991) | -
2-Deoxy-D-ribose 1-phosphate 1,5-phosphomutase | deoxyribose-1-phosphate <=> deoxyribose-5-phosphate | cytosol | 5.4.2.7 | peg.3643 | -
2-Deoxy-D-ribose-5-phosphate acetaldehyde-lyase | deoxyribose-5-phosphate <=> Acetaldehyde + Glyceraldehyde3-phosphate | cytosol | 4.1.2.4 | peg.3645 | -
Deoxyribokinase | ADP + deoxyribose-5-phosphate <=> ATP + Thyminose | cytosol | 2.7.1.15 | peg.1158 | -
D-Ribose 1,5-phosphomutase | Ribose 1-phosphate <=> ribose-5-phosphate | cytosol | 5.4.2.7 | peg.3643 | -

Genes: peg.3521, peg.3642, peg.3991, peg.3643, peg.3645, peg.1158

Subsystem: Deoxyribose and Deoxynucleoside Catabolism